EMBL GEMs Enterococcus pallens ATCC BAA 351: Transport
Organism: Enterococcus pallens ATCC BAA 351
112 reactions and 137 genes.
The model file names no subsystems; reactions are grouped by the subsystem or pathway that their identifiers have in BiGG, VMH, KEGG or MetaCyc, so a group may be only a fragment of its pathway.

1. 2  hydroxymethyl phenol transport inout via proton symport (2HXMPt6)
   H+ [extracellular space] + 2 Hydroxymethyl phenol [extracellular space] <-> H+ [cytosol] + 2 Hydroxymethyl phenol [cytosol]

2. 2 Phosphoglycolate transport inout via proton symport (2PGLYCt6)
   H+ [extracellular space] + 2-Phosphoglycolate [extracellular space] <-> 2-Phosphoglycolate [cytosol] + H+ [cytosol]

3. 3  AMP transport inout via proton symport (3AMPt6)
   3'-AMP [extracellular space] + H+ [extracellular space] <-> H+ [cytosol] + 3'-AMP [cytosol]

4. 3  CMP transport in via proton symport (3CMPt6)
   3'-cmp [extracellular space] + H+ [extracellular space] <-> H+ [cytosol] + 3'-cmp [cytosol]

5. Guanosine 3  phsophate transport inout via proton symport (3GMPt6)
   3'-GMP [extracellular space] + H+ [extracellular space] <-> H+ [cytosol] + 3'-GMP [cytosol]

6. 3  UMP transport in via proton symport (3UMPt6)
   3'-UMP [extracellular space] + H+ [extracellular space] <-> H+ [cytosol] + 3'-UMP [cytosol]

7. 5 Methylthio D ribose transport inout via proton symport (5MTRt2)
   5-Methylthio-D-ribose [extracellular space] + H+ [extracellular space] <-> 5-Methylthio-D-ribose [cytosol] + H+ [cytosol]

8. L arabinitol transport via passive diffusion (ABTt_1)
   L Arabinitol [extracellular space] <-> L Arabinitol [cytosol]

9. 4 aminobenzoate extracellular to cytosol (ABZtex)
   4-Aminobenzoate [extracellular space] <-> 4-Aminobenzoate [cytosol]

10. Agmatine/putrescine antiporter (periplasm) (AGMPTRCtpp)
   Putrescine [cytosol] + Agmatine [periplasm] <-> Agmatine [cytosol] + Putrescine [periplasm]
   Genes: WP_010759641.1 or WP_010759911.1

11. L-alanine transport via ABC system (ALAabc)
   ATP [cytosol] + H2O [cytosol] + L-Alanine [extracellular space] -> ADP [cytosol] + L-Alanine [cytosol] + H+ [cytosol] + Phosphate [cytosol]
   Genes: WP_010759986.1 and WP_010759987.1 and WP_010759988.1 and WP_010759989.1 and WP_010759990.1

12. L-arabinose transport via proton symport (ARBt2r)
   L-Arabinose [extracellular space] + H+ [extracellular space] <-> L-Arabinose [cytosol] + H+ [cytosol]
   Genes: WP_051130046.1

13. Arbutin transport via PEPPyr PTS (ARBTpts)
   Phosphoenolpyruvate [cytosol] + Arbutin [extracellular space] -> Arbutin 6-phosphate [cytosol] + Pyruvate [cytosol]
   Genes: WP_010757187.1 and WP_010759544.1 and WP_010759545.1

14. Beta Alanine transport in via proton symport (BALAt2r)
   Beta-Alanine [extracellular space] + H+ [extracellular space] -> Beta-Alanine [cytosol] + H+ [cytosol]
   Genes: WP_010759641.1

15. Cadmium transport out via ABC system (CD2abc1), EC 3.6.3.46
   ATP [cytosol] + Cadmium [cytosol] + H2O [cytosol] -> ADP [cytosol] + H+ [cytosol] + Phosphate [cytosol] + Cadmium [extracellular space]
   Genes: WP_010758955.1 or WP_034692379.1

16. Cellobiose transport via PEP:Pyr PTS (CELLBpts_1)
   Phosphoenolpyruvate [cytosol] + Cellobiose [extracellular space] -> Pyruvate [periplasm] + 6pgg c [cytosol]
   Genes: WP_034693250.1

17. Choline transport via ABC system (CHLabc)
   ATP [cytosol] + H2O [cytosol] + Choline [extracellular space] -> ADP [cytosol] + Choline [cytosol] + H+ [cytosol] + Phosphate [cytosol]
   Genes: (WP_010758973.1 and WP_010758974.1) or (WP_010756516.1 and WP_010756517.1 and WP_010756518.1 and WP_010756519.1)

18. Choline sulfate transport in via ABC system (CHOLSabc_1)
   ATP [cytosol] + H2O [cytosol] + Choline sulfate [extracellular space] -> ADP [cytosol] + H+ [cytosol] + Phosphate [cytosol] + Choline sulfate [cytosol]
   Genes: WP_010756516.1 and WP_010756517.1 and WP_010756518.1 and WP_010756519.1

19. L-carnitine transport via ABC system (CRNabc)
   ATP [cytosol] + H2O [cytosol] + L-Carnitine [extracellular space] -> ADP [cytosol] + L-Carnitine [cytosol] + H+ [cytosol] + Phosphate [cytosol]
   Genes: (WP_010758973.1 and WP_010758974.1) or (WP_010756516.1 and WP_010756517.1 and WP_010756518.1 and WP_010756519.1)

20. Cytosine transport in via proton symport (CSNt2)
   Cytosine [extracellular space] + H+ [extracellular space] -> Cytosine [cytosol] + H+ [cytosol]
   Genes: WP_010755640.1 or WP_010759798.1

21. Crotonobetaine transport in via ABC system (CTBTabc)
   ATP [cytosol] + H2O [cytosol] + Crotonobetaine [extracellular space] -> ADP [cytosol] + Crotonobetaine [cytosol] + H+ [cytosol] + Phosphate [cytosol]
   Genes: WP_010756516.1 and WP_010756517.1 and WP_010756518.1 and WP_010756519.1

22. Copper export via ATPase (Cut1), EC 3.6.3.4
   ATP [cytosol] + Cu2+ [cytosol] + H2O [cytosol] -> ADP [cytosol] + H+ [cytosol] + Phosphate [cytosol] + Cu2+ [extracellular space]
   Genes: WP_010755624.1 or WP_010755625.1

23. Cytidine transport in via proton symport (CYTDt2)
   Cytidine [extracellular space] + H+ [extracellular space] -> Cytidine [cytosol] + H+ [cytosol]
   Genes: WP_010758669.1

24. D-alanine transport via proton symport (DALAt2r)
   D-Alanine [extracellular space] + H+ [extracellular space] <-> D-Alanine [cytosol] + H+ [cytosol]
   Genes: WP_010759641.1

25. Dodecanoate transport via proton symport (DDCAt2pp)
   Dodecanoate (n-C12:0) [periplasm] + H+ [periplasm] -> Dodecanoate (n-C12:0) [cytosol] + H+ [cytosol]

26. Dextrin transport in via proton symport (DEXTRINt2)
   H+ [extracellular space] + Dextrin [extracellular space] -> H+ [cytosol] + Dextrin [cytosol]

27. Dipeptide transport via ABC system  cgly (DIPEPabc15)
   ATP [cytosol] + H2O [cytosol] + Cys-Gly [extracellular space] -> ADP [cytosol] + Cys-Gly [cytosol] + H+ [cytosol] + Phosphate [cytosol]
   Genes: WP_010757302.1 and WP_010757303.1 and WP_010757304.1 and WP_034693280.1

28. D-serine transport via proton symport (DSERt2)
   H+ [extracellular space] + D-Serine [extracellular space] <-> H+ [cytosol] + D-Serine [cytosol]
   Genes: WP_010759641.1

29. Iron (II) transport via ABC system (FE2abc)
   ATP [cytosol] + H2O [cytosol] + Fe2+ [extracellular space] -> ADP [cytosol] + Fe2+ [cytosol] + H+ [cytosol] + Phosphate [cytosol]
   Genes: WP_010755719.1 or (WP_010755718.1 and WP_010755719.1) or (WP_010759805.1 and WP_034694571.1)

30. Iron (III) transport via ABC system (FE3abc), EC 3.6.3.30
   ATP [cytosol] + H2O [cytosol] + Fe3+ [extracellular space] -> ADP [cytosol] + Fe3+ [cytosol] + H+ [cytosol] + Phosphate [cytosol]
   Genes: WP_010759805.1 and WP_034694571.1

31. D-fructose transport via PEP:Pyr PTS (FRUpts)
   Phosphoenolpyruvate [cytosol] + D-Fructose [extracellular space] -> D-Fructose 1-phosphate [cytosol] + Pyruvate [cytosol]
   Genes: WP_010757822.1 or WP_010758821.1 or (WP_010759728.1 and WP_010759729.1) or (WP_010758821.1 and WP_010759544.1 and WP_010759545.1) or (WP_010758031.1 and WP_010758032.1 and WP_010758033.1 and WP_010758034.1 and WP_010759544.1 and WP_010759545.1)

32. D-fructose transport in via proton symport (periplasm) (FRUt3)
   D-Fructose [periplasm] + H+ [periplasm] -> D-Fructose [cytosol] + H+ [cytosol]

33. Fumarate reversible transport via symport (FUMt2r)
   Fumarate [extracellular space] + H+ [extracellular space] <-> Fumarate [cytosol] + H+ [cytosol]
   Genes: WP_010755207.1

34. Galactitol transport via PEP:Pyr PTS (GALTpts)
   Phosphoenolpyruvate [cytosol] + Galactitol [extracellular space] -> Galactitol 1-phosphate [cytosol] + Pyruvate [cytosol]
   Genes: WP_010756247.1 and WP_010758644.1 and WP_010758726.1

35. D-galacturonate transport via proton symport, reversible (GALURt2r)
   D-Galacturonate [extracellular space] + H+ [extracellular space] <-> D-Galacturonate [cytosol] + H+ [cytosol]
   Genes: WP_010758374.1

36. D-glucosamine transport via PEP:Pyr PTS (GAMpts)
   Phosphoenolpyruvate [cytosol] + D-Glucosamine [extracellular space] -> D-Glucosamine 6-phosphate [cytosol] + Pyruvate [cytosol]
   Genes: WP_010756884.1 and WP_010759544.1 and WP_010759545.1

37. Gamma butyrobetaine transport in via ABC system (GBBTNabc)
   ATP [cytosol] + H2O [cytosol] + Gamma-butyrobetaine [extracellular space] -> ADP [cytosol] + Gamma-butyrobetaine [cytosol] + H+ [cytosol] + Phosphate [cytosol]
   Genes: WP_010756516.1 and WP_010756517.1 and WP_010756518.1 and WP_010756519.1

38. D-glucose transport via PEP:Pyr PTS (GLCpts)
   Phosphoenolpyruvate [cytosol] + D-Glucose [extracellular space] -> D-Glucose 6-phosphate [cytosol] + Pyruvate [cytosol]
   Genes: (WP_010758054.1 and WP_010758172.1) or (WP_010758054.1 and WP_010758172.1 and WP_010759843.1) or (WP_010758054.1 and WP_010759544.1 and WP_010759545.1)

39. D-glucuronate transport via proton symport, reversible (GLCURt2r)
   D-Glucuronate [extracellular space] + H+ [extracellular space] <-> D-Glucuronate [cytosol] + H+ [cytosol]
   Genes: WP_010758374.1

40. L-glutamine transport via ABC system (GLNabc), EC 3.6.3.21
   ATP [cytosol] + H2O [cytosol] + L-Glutamine [extracellular space] -> ADP [cytosol] + L-Glutamine [cytosol] + H+ [cytosol] + Phosphate [cytosol]
   Genes: WP_010759257.1 and WP_010759258.1 and WP_010759259.1 and WP_010759260.1

41. L-glutamate transport via ABC system (GLUabc), EC 3.6.3.21
   ATP [cytosol] + H2O [cytosol] + L-Glutamate [extracellular space] -> ADP [cytosol] + L-Glutamate [cytosol] + H+ [cytosol] + Phosphate [cytosol]
   Genes: WP_010758145.1 and WP_010758146.1

42. Glucan transport via ATP transporter (GLUCAN2abc)
   ATP [cytosol] + H2O [cytosol] + Beta-1,3/1,4-glucan (Barley, n=6, Glc beta1->3,4 Glc) [extracellular space] -> ADP [cytosol] + H+ [cytosol] + Phosphate [cytosol] + Beta-1,3/1,4-glucan (Barley, n=6, Glc beta1->3,4 Glc) [cytosol]

43. Glucan transport via ATP transporter (GLUCANabc)
   ATP [cytosol] + H2O [cytosol] + Beta-1,3/1,4-glucan (Barley, n=4, Glc beta1->3,4 Glc) [extracellular space] -> ADP [cytosol] + H+ [cytosol] + Phosphate [cytosol] + Beta-1,3/1,4-glucan (Barley, n=4, Glc beta1->3,4 Glc) [cytosol]

44. Na+/glutamate symport (GLUt4)
   L-Glutamate [extracellular space] + Sodium [extracellular space] -> L-Glutamate [cytosol] + Sodium [cytosol]
   Genes: WP_010758838.1

45. Glycine betaine transport via ABC system (GLYBabc)
   ATP [cytosol] + H2O [cytosol] + Glycine betaine [extracellular space] -> ADP [cytosol] + Glycine betaine [cytosol] + H+ [cytosol] + Phosphate [cytosol]
   Genes: (WP_010758973.1 and WP_010758974.1) or (WP_010756516.1 and WP_010756517.1 and WP_010756518.1 and WP_010756519.1)

46. Glycine betaine transport via proton symport, reversible (GLYBt2r)
   Glycine betaine [extracellular space] + H+ [extracellular space] <-> Glycine betaine [cytosol] + H+ [cytosol]
   Genes: WP_010757656.1 or WP_010758447.1

47. Glycerol transport via uniport (facilitated diffusion) (GLYCt1)
   Glycerol [extracellular space] -> Glycerol [cytosol]
   Genes: WP_010759879.1

48. Hexadecanoate transport via proton symport (HDCAt2pp)
   H+ [periplasm] + Hexadecanoate (n-C16:0) [periplasm] -> H+ [cytosol] + Hexadecanoate (n-C16:0) [cytosol]
   Genes: WP_010758248.1

49. Ydroxyphenylacetate transport in via proton symporter (HPACt2r)
   H+ [extracellular space] + 4-Hydroxyphenylacetate [extracellular space] <-> H+ [cytosol] + 4-Hydroxyphenylacetate [cytosol]

50. Hydroquinone transport inout via proton symport (HQNt6)
   H+ [extracellular space] + Hydroquinone [extracellular space] <-> H+ [cytosol] + Hydroquinone [cytosol]

51. L-isoleucine transport via ABC system (ILEabc)
   ATP [cytosol] + H2O [cytosol] + L-Isoleucine [extracellular space] -> ADP [cytosol] + H+ [cytosol] + L-Isoleucine [cytosol] + Phosphate [cytosol]
   Genes: WP_010759986.1 and WP_010759987.1 and WP_010759988.1 and WP_010759989.1 and WP_010759990.1

52. L isoleucine reversible transport via proton symport (ILEt2r)
   H+ [extracellular space] + L-Isoleucine [extracellular space] <-> H+ [cytosol] + L-Isoleucine [cytosol]
   Genes: WP_010755685.1

53. Inositol transport in via proton symport (INSTt2)
   H+ [extracellular space] + Myo-Inositol [extracellular space] <-> H+ [cytosol] + Myo-Inositol [cytosol]
   Genes: WP_010755546.1 or WP_010758445.1

54. Potassium ABC transporter (Kabc), EC 3.6.3.12
   ATP [cytosol] + H2O [cytosol] + Potassium [extracellular space] -> ADP [cytosol] + H+ [cytosol] + Potassium [cytosol] + Phosphate [cytosol]
   Genes: WP_010757467.1 and WP_010757468.1 and WP_010757469.1

55. Lactose transport via PEP:Pyr PTS (LACpts)
   Phosphoenolpyruvate [cytosol] + Lactose [extracellular space] -> Pyruvate [cytosol] + Lactose-6-phosphate [cytosol]
   Genes: WP_010759421.1 and WP_010759422.1

56. L-leucine transport via ABC system (LEUabc)
   ATP [cytosol] + H2O [cytosol] + L-Leucine [extracellular space] -> ADP [cytosol] + H+ [cytosol] + L-Leucine [cytosol] + Phosphate [cytosol]
   Genes: WP_010759986.1 and WP_010759987.1 and WP_010759988.1 and WP_010759989.1 and WP_010759990.1

57. L leucine reversible transport via proton symport (LEUt2r)
   H+ [extracellular space] + L-Leucine [extracellular space] <-> H+ [cytosol] + L-Leucine [cytosol]
   Genes: WP_010755685.1

58. L LACt3 (L_LACt3)
   L-Lactate [cytosol] + H+ [extracellular space] -> H+ [cytosol] + L-Lactate [extracellular space]
   Genes: WP_010759178.1

59. Laminoribiose transport via ABC-transporter (LMN2abc)
   ATP [cytosol] + H2O [cytosol] + Laminaribiose [extracellular space] -> ADP [cytosol] + H+ [cytosol] + Phosphate [cytosol] + Laminaribiose [cytosol]

60. L malate reversible transport via proton symport (MALt2r)
   H+ [extracellular space] + L-Malate [extracellular space] <-> H+ [cytosol] + L-Malate [cytosol]
   Genes: WP_010755207.1

61. Na+/malate symporter (MALt5)
   L-Malate [extracellular space] + Sodium [extracellular space] -> L-Malate [periplasm] + Sodium [periplasm]
   Genes: WP_010755207.1 or WP_034693627.1

62. Maltose transport via ABC system (MALTabc), EC 3.6.3.19
   ATP [cytosol] + H2O [cytosol] + Maltose [extracellular space] -> ADP [cytosol] + H+ [cytosol] + Maltose [cytosol] + Phosphate [cytosol]
   Genes: WP_010755412.1 and WP_010757556.1 and WP_010757557.1

63. MALTHPabc
   ATP [cytosol] + H2O [cytosol] + Maltoheptaose [extracellular space] -> ADP [cytosol] + H+ [cytosol] + Maltoheptaose [cytosol] + Phosphate [cytosol]

64. Maltose transport via PEP:Pyr PTS (MALTpts)
   Phosphoenolpyruvate [cytosol] + Maltose [extracellular space] -> Maltose 6'-phosphate [cytosol] + Pyruvate [cytosol]
   Genes: WP_010757472.1 and WP_010759544.1 and WP_010759545.1

65. D-mannose transport via PEP:Pyr PTS (MANpts)
   Phosphoenolpyruvate [cytosol] + D-Mannose [extracellular space] -> D-Mannose 6-phosphate [cytosol] + Pyruvate [cytosol]
   Genes: WP_010756257.1 or (WP_010756257.1 and WP_010759544.1 and WP_010759545.1)

66. L-methionine transport via ABC system (METabc)
   ATP [cytosol] + H2O [cytosol] + L-Methionine [extracellular space] -> ADP [cytosol] + H+ [cytosol] + L-Methionine [cytosol] + Phosphate [cytosol]
   Genes: (WP_010755795.1 and WP_010755796.1 and WP_010755797.1) or (WP_010757726.1 and WP_010757727.1 and WP_010757728.1) or (WP_010756280.1 and WP_010759867.1 and WP_010759868.1 and WP_010759870.1)

67. L methionine S oxide transport via ABC system (METSabc)
   ATP [cytosol] + H2O [cytosol] + L Methionine S oxide [extracellular space] -> ADP [cytosol] + H+ [cytosol] + Phosphate [cytosol] + L Methionine S oxide [cytosol]
   Genes: (WP_010755795.1 and WP_010755796.1 and WP_010755797.1) or (WP_010756280.1 and WP_010759867.1 and WP_010759868.1 and WP_010759870.1)

68. Magnesium transport via ABC system (MG2abc), EC 3.6.3.2
   ATP [cytosol] + H2O [cytosol] + Magnesium [extracellular space] -> ADP [cytosol] + H+ [cytosol] + Magnesium [cytosol] + Phosphate [cytosol]
   Genes: WP_010755355.1 or WP_010759900.1

69. Magnesium transport in/out via permease (no H+) (MGt5)
   Magnesium [extracellular space] -> Magnesium [cytosol]
   Genes: WP_010759664.1

70. Manganese transport via ABC system (MNabc), EC 3.6.3.35
   ATP [cytosol] + H2O [cytosol] + Mn2+ [extracellular space] -> ADP [cytosol] + H+ [cytosol] + Mn2+ [cytosol] + Phosphate [cytosol]
   Genes: WP_010757806.1

71. Mannitol transport via PEP:Pyr PTS (MNLpts)
   Phosphoenolpyruvate [cytosol] + D-Mannitol [extracellular space] -> D-Mannitol 1-phosphate [cytosol] + Pyruvate [cytosol]
   Genes: WP_010755703.1 and WP_010759544.1 and WP_010759545.1

72. Manganese transport in via proton symport (MNt2)
   H+ [extracellular space] + Mn2+ [extracellular space] -> H+ [cytosol] + Mn2+ [cytosol]
   Genes: WP_010756128.1

73. Ammonia ireversible transport (periplasm) (NH4tpp_1)
   H+ [periplasm] + Ammonium [periplasm] -> H+ [cytosol] + Ammonium [cytosol]
   Genes: WP_010755687.1

74. Nitrite transport in via proton symport, reversible (NO2t2r)
   H+ [extracellular space] + Nitrite [extracellular space] <-> H+ [cytosol] + Nitrite [cytosol]
   Genes: WP_010757036.1

75. O-antigen unit (O5) translocase (OAO5t3pp)
   H+ [periplasm] + Undecaprenyl diphosphate galactose-rhamnose-mannose-abequose-acetyl [cytosol] -> H+ [cytosol] + Undecaprenyl diphosphate galactose-rhamnose-mannose-abequose-acetyl [periplasm]

76. O-antigen unit (O5) translocase (OAO5t3ex)
   Undecaprenyl diphosphate galactose-rhamnose-mannose-abequose-acetyl [periplasm] -> Undecaprenyl diphosphate galactose-rhamnose-mannose-abequose-acetyl [extracellular space]

77. Octadecanoate transport via proton symport (OCDCAt2pp)
   H+ [periplasm] + Octadecanoate (n-C18:0) [periplasm] -> H+ [cytosol] + Octadecanoate (n-C18:0) [cytosol]

78. Octadecenoate transport via proton symport (OCDCEAt2pp)
   H+ [periplasm] + Octadecenoate (n-C18:1) [periplasm] -> H+ [cytosol] + Octadecenoate (n-C18:1) [cytosol]

79. L phenylalanine reversible transport via proton symport (PHEt2r)
   H+ [extracellular space] + L-Phenylalanine [extracellular space] <-> H+ [cytosol] + L-Phenylalanine [cytosol]
   Genes: WP_010759641.1

80. Phosphate transport via ABC system (PIabc), EC 3.6.3.27
   ATP [cytosol] + H2O [cytosol] + Phosphate [extracellular space] -> ADP [cytosol] + H+ [cytosol] + 2 Phosphate [cytosol]
   Genes: WP_010759965.1 or (WP_010755997.1 and WP_010759965.1 and WP_010759966.1 and WP_010759967.1 and WP_010759968.1)

81. Phosphate transport in/out via three Na+ symporter (PIt7)
   3 Sodium [extracellular space] + Phosphate [extracellular space] -> 3 Sodium [cytosol] + Phosphate [cytosol]
   Genes: WP_010757826.1

82. L-proline transport via ABC system (PROabc)
   ATP [cytosol] + H2O [cytosol] + L-Proline [extracellular space] -> ADP [cytosol] + H+ [cytosol] + Phosphate [cytosol] + L-Proline [cytosol]
   Genes: (WP_010758973.1 and WP_010758974.1) or (WP_010756516.1 and WP_010756517.1 and WP_010756518.1 and WP_010756519.1)

83. D-ribose transport via ABC system (RIBabc), EC 3.6.3.17
   ATP [cytosol] + H2O [cytosol] + D-Ribose [extracellular space] -> ADP [cytosol] + H+ [cytosol] + Phosphate [cytosol] + D-Ribose [cytosol]
   Genes: (WP_010758134.1 and WP_010758135.1) or (WP_010755422.1 and WP_010755423.1 and WP_010755425.1 and WP_051130058.1)

84. Riboflavin transport in via proton symport (RIBFLVt2)
   H+ [extracellular space] + Riboflavin [extracellular space] -> H+ [cytosol] + Riboflavin [cytosol]
   Genes: WP_010759405.1

85. Ferredoxin:NAD oxidoreductase ( 2 protons traslocation) (RNF)
   3 H+ [cytosol] + Nicotinamide adenine dinucleotide [cytosol] + Ferredoxin (reduced form 4:2) [cytosol] -> Nicotinamide adenine dinucleotide - reduced [cytosol] + 2 H+ [extracellular space] + Ferredoxin (oxidized form 4:2) [cytosol]
   Genes: WP_010756168.1 and WP_010756169.1 and WP_010756170.1 and WP_010756171.1 and WP_010756172.1 and WP_010756173.1

86. Salicin transport via PEP:Pyr PTS (SALCpts)
   Phosphoenolpyruvate [cytosol] + Salicin [extracellular space] -> Pyruvate [cytosol] + Salicin 6-phosphate [cytosol]
   Genes: WP_010759082.1 or (WP_010757187.1 and WP_010759544.1 and WP_010759545.1)

87. L serine reversible transport via proton symport (SERt2r)
   H+ [extracellular space] + L-Serine [extracellular space] <-> H+ [cytosol] + L-Serine [cytosol]
   Genes: WP_010759641.1

88. Sulfate transport in via proton symport (SO4t2)
   H+ [extracellular space] + Sulfate [extracellular space] -> H+ [cytosol] + Sulfate [cytosol]
   Genes: WP_010759697.1

89. Spermidine transport via ABC system (SPMDabc), EC 3.6.3.31
   ATP [cytosol] + H2O [cytosol] + Spermidine [extracellular space] -> ADP [cytosol] + H+ [cytosol] + Phosphate [cytosol] + Spermidine [cytosol]
   Genes: WP_010755845.1 and WP_010755846.1 and WP_010755847.1 and WP_010755848.1

90. Sulfur diffusion (St)
   Sulfur [extracellular space] <-> Sulfur [cytosol]
   Genes: none (spontaneous)

91. Sucrose transport via PEP:Pyr PTS (SUCpts)
   Phosphoenolpyruvate [cytosol] + Sucrose [extracellular space] -> Pyruvate [cytosol] + Sucrose 6-phosphate [cytosol]
   Genes: WP_010755502.1 or (WP_010755227.1 and WP_010759544.1 and WP_010759545.1) or (WP_010758106.1 and WP_010759544.1 and WP_010759545.1)

92. Tartrate/succinate antiporter (TARTRt7)
   Succinate [cytosol] + L-tartrate [extracellular space] <-> L-tartrate [cytosol] + Succinate [extracellular space]

93. Taurine transport via ABC system (TAURabc), EC 3.6.3.36
   ATP [cytosol] + H2O [cytosol] + Taurine [extracellular space] -> ADP [cytosol] + H+ [cytosol] + Phosphate [cytosol] + Taurine [cytosol]

94. Thymidine transport in via proton symport (THMDt2)
   H+ [extracellular space] + Thymidine [extracellular space] -> H+ [cytosol] + Thymidine [cytosol]
   Genes: WP_010758669.1

95. Trehalose transport via PEP:Pyr PTS (TREpts), EC 2.7.1.69
   Phosphoenolpyruvate [cytosol] + Trehalose [extracellular space] -> Pyruvate [cytosol] + Alpha,alpha'-Trehalose 6-phosphate [cytosol]
   Genes: WP_010759231.1 or (WP_010758106.1 and WP_010759544.1 and WP_010759545.1)

96. Tetradecanoate transport via proton symport (TTDCAt2pp)
   H+ [periplasm] + Tetradecanoate (n-C14:0) [periplasm] -> H+ [cytosol] + Tetradecanoate (n-C14:0) [cytosol]

97. Trithionate transport (TTONtex)
   Trithionate [extracellular space] -> Trithionate [periplasm]

98. L tyrosine reversible transport via proton symport (TYRt2r)
   H+ [extracellular space] + L-Tyrosine [extracellular space] <-> H+ [cytosol] + L-Tyrosine [cytosol]
   Genes: WP_010759641.1

99. Uracil transport in via proton symport (URAt2)
   H+ [extracellular space] + Uracil [extracellular space] -> H+ [cytosol] + Uracil [cytosol]
   Genes: WP_010759040.1

100. Urate permease (URATEt_1)
   H+ [extracellular space] + Urate [extracellular space] <-> H+ [cytosol] + Urate [cytosol]
   Genes: WP_010758860.1

101. L-valine transport via ABC system (VALabc)
   ATP [cytosol] + H2O [cytosol] + L-Valine [extracellular space] -> ADP [cytosol] + H+ [cytosol] + Phosphate [cytosol] + L-Valine [cytosol]
   Genes: WP_010759986.1 and WP_010759987.1 and WP_010759988.1 and WP_010759989.1 and WP_010759990.1

102. L valine reversible transport via proton symport (VALt2r)
   H+ [extracellular space] + L-Valine [extracellular space] <-> H+ [cytosol] + L-Valine [cytosol]
   Genes: WP_010755685.1

103. Xanthine transport in via proton symport (XANt2)
   H+ [extracellular space] + Xanthine [extracellular space] -> H+ [cytosol] + Xanthine [cytosol]
   Genes: WP_010758860.1

104. Xylotriose ABC transport (XYL3abc)
   ATP [cytosol] + H2O [cytosol] + Xylotriose [extracellular space] -> ADP [cytosol] + H+ [cytosol] + Phosphate [cytosol] + Xylotriose [cytosol]

105. Xylobiose ABC transport (XYLBabc)
   ATP [cytosol] + H2O [cytosol] + Xylobiose [extracellular space] -> ADP [cytosol] + H+ [cytosol] + Phosphate [cytosol] + Xylobiose [cytosol]

106. Zinc transport via ABC system (ZNabc), EC 3.6.3.5
   ATP [cytosol] + H2O [cytosol] + Zinc [extracellular space] -> ADP [cytosol] + H+ [cytosol] + Phosphate [cytosol] + Zinc [cytosol]
   Genes: WP_010757806.1 or (WP_010756323.1 and WP_010756324.1 and WP_010756325.1)

107. Calcium efflux  via ABC system (CA2abc1), EC 3.6.3, 3.6.3.8
   ATP [cytosol] + Calcium [cytosol] + H2O [cytosol] -> ADP [cytosol] + H+ [cytosol] + Phosphate [cytosol] + Calcium [extracellular space]
   Genes: WP_010755760.1

108. Citrate transport in via Ca complex (CITt14)
   Calcium [extracellular space] + Citrate [extracellular space] + H+ [extracellular space] -> Calcium [cytosol] + Citrate [cytosol] + H+ [cytosol]
   Genes: WP_010755534.1

109. Cobalt transport via ABC system (COabc)
   ATP [cytosol] + H2O [cytosol] + Co2+ [extracellular space] -> ADP [cytosol] + Co2+ [cytosol] + H+ [cytosol] + Phosphate [cytosol]
   Genes: (WP_010755154.1 and WP_010755155.1) or (WP_010756465.1 and WP_010756466.1 and WP_010756467.1)

110. Cobalt (Co+2) transport via diffusion (extracellular to cytoplasm) (COBALTt5)
   Co2+ [cytosol] <-> Co2+ [extracellular space]

111. Formate transport in via proton symport (FORt2)
   Formate [extracellular space] + H+ [extracellular space] -> Formate [cytosol] + H+ [cytosol]
   Genes: WP_010757036.1 or WP_010758713.1 or WP_010759897.1

112. Formate transport out via proton antiport (FORt3)
   Formate [cytosol] + H+ [extracellular space] -> H+ [cytosol] + Formate [extracellular space]
   Genes: WP_010757036.1

Genes: WP_010759641.1, WP_010759911.1, WP_010759986.1, WP_010759987.1, WP_010759988.1, WP_010759989.1, WP_010759990.1, WP_051130046.1, WP_010757187.1, WP_010759544.1, WP_010759545.1, WP_010755760.1, WP_010758955.1, WP_034692379.1, WP_034693250.1, WP_010758973.1, WP_010758974.1, WP_010756516.1, WP_010756517.1, WP_010756518.1, WP_010756519.1, WP_010755534.1, WP_010755154.1, WP_010755155.1, WP_010756465.1, WP_010756466.1, WP_010756467.1, WP_010755640.1, WP_010759798.1, WP_010755624.1, WP_010755625.1, WP_010758669.1, WP_010757302.1, WP_010757303.1, WP_010757304.1, WP_034693280.1, WP_010755719.1, WP_010755718.1, WP_010759805.1, WP_034694571.1, WP_010757036.1, WP_010758713.1, WP_010759897.1, WP_010757822.1, WP_010758821.1, WP_010759728.1, WP_010759729.1, WP_010758031.1, WP_010758032.1, WP_010758033.1, WP_010758034.1, WP_010755207.1, WP_010756247.1, WP_010758644.1, WP_010758726.1, WP_010758374.1, WP_010756884.1, WP_010758054.1, WP_010758172.1, WP_010759843.1, WP_010759257.1, WP_010759258.1, WP_010759259.1, WP_010759260.1, WP_010758145.1, WP_010758146.1, WP_010758838.1, WP_010757656.1, WP_010758447.1, WP_010759879.1, WP_010758248.1, WP_010755685.1, WP_010755546.1, WP_010758445.1, WP_010757467.1, WP_010757468.1, WP_010757469.1, WP_010759421.1, WP_010759422.1, WP_010759178.1, WP_034693627.1, WP_010755412.1, WP_010757556.1, WP_010757557.1, WP_010757472.1, WP_010756257.1, WP_010755795.1, WP_010755796.1, WP_010755797.1, WP_010757726.1, WP_010757727.1, WP_010757728.1, WP_010756280.1, WP_010759867.1, WP_010759868.1, WP_010759870.1, WP_010755355.1, WP_010759900.1, WP_010759664.1, WP_010757806.1, WP_010755703.1, WP_010756128.1, WP_010755687.1, WP_010759965.1, WP_010755997.1, WP_010759966.1, WP_010759967.1, WP_010759968.1, WP_010757826.1, WP_010758134.1, WP_010758135.1, WP_010755422.1, WP_010755423.1, WP_010755425.1, WP_051130058.1, WP_010759405.1, WP_010756168.1, WP_010756169.1, WP_010756170.1, WP_010756171.1, WP_010756172.1, WP_010756173.1, WP_010759082.1, WP_010759697.1, WP_010755845.1, WP_010755846.1, WP_010755847.1, WP_010755848.1, WP_010755502.1, WP_010755227.1, WP_010758106.1, WP_010759231.1, WP_010759040.1, WP_010758860.1, WP_010756323.1, WP_010756324.1, WP_010756325.1